Lactobacillus iners LEAF 2053A-b (Tjmoutinho/Lactobacillus): genome-scale metabolic model of Lactobacillus iners
File 879301.3.xml in the GitHub repository Tjmoutinho/Lactobacillus.

The model has 775 reactions, 848 metabolites and 326 genes. Metabolites by compartment: cytosol 755, extracellular 93.
The model file names no subsystems; reactions are grouped by the subsystem or pathway that their identifiers have in BiGG, VMH, KEGG or MetaCyc, so a group may be only a fragment of its pathway.

Subsystems (reactions, genes):
- Reactions with no subsystem: 226, 152
- Exchange and demand reactions: 94, 0
- Transport: 93, 44
- Pyrimidine metabolism: 35, 31
- Purine metabolism: 33, 26
- Porphyrin and chlorophyll metabolism: 18, 4
- Glycolysis / Gluconeogenesis: 13, 16
- Amino sugar and nucleotide sugar metabolism: 12, 9
- Pentose phosphate pathway: 12, 10
- Folate biosynthesis: 10, 6
- Galactose metabolism: 10, 11
- Pantothenate and CoA biosynthesis: 9, 4
- Terpenoid backbone biosynthesis: 9, 7
- Starch and sucrose metabolism: 8, 7
- Glycerophospholipid metabolism: 8, 6
- One carbon pool by folate: 8, 5
- Nicotinate and nicotinamide metabolism: 8, 7
- Peptidoglycan biosynthesis: 7, 5
- Glycine, serine and threonine metabolism: 7, 4
- Fatty acid elongation: 6, 1
- Anthocyanin biosynthesis: 6, 1
- Ubiquinone and other terpenoid-quinone biosynthesis: 6, 0
- Propanoate metabolism: 5, 6
- Cysteine and methionine metabolism: 5, 5
- Vitamin B6 metabolism: 5, 2
- Alanine, aspartate and glutamate metabolism: 5, 5
- Fructose and mannose metabolism: 5, 4
- Pentose and glucuronate interconversions: 5, 5
- Primary bile acid biosynthesis: 4, 1
- Atrazine degradation: 4, 2
- Retinol metabolism: 4, 2
- Riboflavin metabolism: 3, 2
- Histidine metabolism: 3, 3
- superpathway of chorismate metabolism: 3, 1
- Chloroalkane and chloroalkene degradation: 3, 2
- Lysine biosynthesis: 3, 0
- Drug metabolism - cytochrome P450: 3, 1
- Glutathione metabolism: 3, 3
- Thiamine metabolism: 3, 3
- D-Glutamine and D-glutamate metabolism: 3, 2
- Methane metabolism: 2, 4
- Taurine and hypotaurine metabolism: 2, 3
- Arginine and proline metabolism: 2, 1
- Fatty Acid Degradation: 2, 2
- Steroid biosynthesis: 2, 1
- Carbon fixation in photosynthetic organisms: 2, 2
- Ether lipid metabolism: 2, 1
- Pyruvate metabolism: 2, 3
- Naphthalene degradation: 2, 1
- D-Alanine metabolism: 2, 2
- Carotenoid biosynthesis: 2, 3
- Valine, leucine and isoleucine degradation: 2, 1
- Zeatin biosynthesis: 2, 1
- Fatty acid biosynthesis: 2, 0
- (aminomethyl)phosphonate degradation: 1, 1
- beta-Alanine metabolism: 1, 1
- Phosphonate and phosphinate metabolism: 1, 1
- pyruvate fermentation to opines: 1, 1
- Phenylalanine metabolism: 1, 1
- poly(ribitol phosphate) wall teichoic acid biosynthesis I (B. subtilis): 1, 1
- fructan biosynthesis: 1, 1
- glycerol degradation I: 1, 1
- citrate lyase activation: 1, 1
- Clavulanic acid biosynthesis: 1, 1
- Synthesis and degradation of ketone bodies: 1, 1
- Lysine degradation: 1, 0
- Butanoate metabolism: 1, 1
- Streptomycin biosynthesis: 1, 2
- rubber biosynthesis: 1, 1
- Nitrogen metabolism: 1, 1
- sophoraflavanone G biosynthesis: 1, 1
- glycerol degradation V: 1, 3
- heterolactic fermentation: 1, 1
- ATP biosynthesis: 1, 5
- Lipopolysaccharide biosynthesis: 1, 1
- dibenzothiophene desulfurization: 1, 1
- Cyanoamino acid metabolism: 1, 1
- Phenylalanine, tyrosine and tryptophan biosynthesis: 1, 1
- Metabolism of xenobiotics by cytochrome P450: 1, 1
- Ascorbate and aldarate metabolism: 1, 1
- Glycosphingolipid biosynthesis - ganglio series: 1, 1
- vicianin bioactivation: 1, 1
- Glycerolipid metabolism: 1, 1
- Drug metabolism - other enzymes: 1, 1
- C5-Branched dibasic acid metabolism: 1, 1
- Tyrosine metabolism: 1, 1
- sedoheptulose bisphosphate bypass: 1, 3
- pentose phosphate pathway (oxidative branch) I: 1, 1
- Caprolactam degradation: 1, 1
- enterobacterial common antigen biosynthesis: 1, 0
- Valine, leucine and isoleucine biosynthesis: 1, 0
- glycine betaine biosynthesis IV (from glycine): 1, 0
- L-leucine degradation I: 1, 0
- L-isoleucine degradation I: 1, 0

Biomass reaction GramPositiveBiomass auto biomass: 41.2914 ATP + 0.00793966 NAD + 0.00793966 NADP + 0.00793966 CoA + 0.00793966 FAD + 0.00793966 Pyridoxal phosphate + 0.00793966 S-Adenosyl-L-methionine + 0.261005 L-Glutamate + 0.00793966 Heme + 0.00793966 Mn2+ + 0.409331 Glycine + 0.00793966 Zn2+ + 0.267561 L-Alanine + 0.0424026 GTP + 0.323695 L-Lysine + 0.148326 L-Aspartate + 0.00793966 GSH + 0.00793966 Sulfate + 0.193398 L-Arginine + 0.0261242 CTP + 0.261005 L-Glutamine + 0.216753 L-Serine + 0.00793966 TPP + 0.00793966 Cu2+ + 0.113498 L-Methionine + 0.0282247 UTP + 0.00793966 Ca2+ + 0.0544956 L-Tryptophan + 0.176189 L-Phenylalanine + 41.257 H+ + 0.11104 L-Tyrosine + 0.056954 L-Cysteine + 0.00793966 Tetrahydrofolate + 0.00793966 Cl- + 0.34746 L-Leucine + 0.0181805 dATP + 0.00793966 Putrescine + 0.0819482 L-Histidine + 0.161028 L-Proline + 0.148326 L-Asparagine + 0.00793966 Co2+ + 0.307716 L-Valine + 0.186842 L-Threonine + 0.00793966 Calomide + 0.00793966 10-Formyltetrahydrofolate + 0.00793966 K+ + 0.00793966 Riboflavin + 0.00869781 dGTP + 0.00793966 Mg + 0.00793966 Spermidine + 0.270429 L-Isoleucine + 0.00793966 5-Methyltetrahydrofolate + 0.00869781 dCTP + 0.0181805 TTP + 0.00793966 Siroheme + 0.00180606 Bactoprenyl diphosphate + 0.00793966 Fe2+ + 0.00793966 fe3 + 0.00180606 tcam + 0.00793966 ACP + 0.00793966 2-Demethylmenaquinone 8 + 0.00793966 Menaquinone 8 + 0.00858713 phosphatidylethanolamine dioctadecanoyl + 0.00858713 Phosphatidylglycerol dioctadecanoyl + 0.00793966 Ubiquinone-8 + 0.00180606 Peptidoglycan polymer (n subunits) + 0.00180606 glycerol teichoic acid (n=45), linked, unsubstituted + 0.00180606 glycerol teichoic acid (n=45), linked, D-ala substituted + 0.00180606 glycerol teichoic acid (n=45), linked, glucose substituted + 0.00858713 Diisoheptadecanoylphosphatidylethanolamine + 0.00858713 Dianteisoheptadecanoylphosphatidylethanolamine + 0.00858713 Diisoheptadecanoylphosphatidylglycerol + 0.00858713 Dianteisoheptadecanoylphosphatidylglycerol + 0.00180606 Stearoyllipoteichoic acid (n=24), linked, unsubstituted + 0.00180606 Isoheptadecanoyllipoteichoic acid (n=24), linked, unsubstituted + 0.00180606 Anteisoheptadecanoyllipoteichoic acid (n=24), linked, unsubstituted + 0.00180606 Stearoyllipoteichoic acid (n=24), linked, glucose substituted + 0.00180606 Isoheptadecanoyllipoteichoic acid (n=24), linked, glucose substituted + 0.00180606 Anteisoheptadecanoyllipoteichoic acid (n=24), linked, glucose substituted + 0.00180606 Stearoyllipoteichoic acid (n=24), linked, N-acetyl-D-glucosamine + 0.00180606 Isoheptadecanoyllipoteichoic acid (n=24), linked, N-acetyl-D-glucosamine + 0.00180606 Anteisoheptadecanoyllipoteichoic acid (n=24), linked, N-acetyl-D-glucosamine + 0.00180606 Stearoyllipoteichoic acid (n=24), linked, D-alanine substituted + 0.00180606 Isoheptadecanoyllipoteichoic acid (n=24), linked, D-alanine substituted + 0.00180606 Anteisoheptadecanoyllipoteichoic acid (n=24), linked, D-alanine substituted + 0.00858713 Stearoylcardiolipin (B. subtilis) + 0.00858713 Isoheptadecanoylcardiolipin (B. subtilis) + 0.00858713 Anteisoheptadecanoylcardiolipin (B. subtilis) + Protein biosynthesis + DNA replication + RNA transcription => 45.354 H2O + 41.257 ADP + 41.2491 Phosphate + 0.184903 PPi + 0.00793966 Dimethylbenzimidazole + 0.00793966 Cobinamide + Biomass + 0.00793966 apo-ACP + 0.00722423 Peptidoglycan polymer (n-1 subunits)